The Consensus Genome-Scale Metabolic Model of Yeast (SandraCastilloPriego/CarveFungi): Cyclic nucleotide metabolism
Organism: Saccharomyces cerevisiae S288C
3 reactions and 1 gene.

- 2',3'-cyclic AMP + H2O -> adenosine 2'-phosphate + H+ in the cytoplasm. ADP-ribose 2,3-cyclic phosphodiesterase (EC 3.1.4.37), encoded by CPD1. PMID 10734185. model.S(601,134) curated (PR #222)
- H2O + 2',3'-cyclic UMP -> H+ + uridine 2'-phosphate in the cytoplasm. cyclic phosphodiesterase (EC 3.1.4.37), encoded by CPD1. added after the Biolog update (PR #149); rhea:37239;2',3'-cyclic UMP_P Source
- H2O + 2',3'-cyclic CMP -> H+ + cytidine 2'-phosphate in the cytoplasm. cyclic phosphodiesterase (EC 3.1.4.37), encoded by CPD1. added after the Biolog update (PR #149); rhea:41956;cytidine 2'-phosphate_P Source